One subsystem of pol1_transposed_filled_constrained (YahyaFarooqi/AntiGEM), a genome-scale metabolic model of Bacillus subtilis subsp. subtilis str. 168: 6 reactions and 6 genes.
The model file names no subsystems; reactions are grouped by the subsystem or pathway that their identifiers have in BiGG, VMH, KEGG or MetaCyc, so a group may be only a fragment of its pathway.

reaction | equation | compartment | EC | gene rule | PMID
Histidinol-phosphatase | H2O + L-Histidinol phosphate → L-Histidinol + Phosphate | cytosol | 3.1.3.15 | hisK | -
Histidinol dehydrogenase | H2O + L-Histidinol + 2 NAD+ → 3 H+ + L-Histidine + 2 NADH | cytosol | 1.1.1.23 | hisD | -
1-(5-phosphoribosyl)-5-[(5-phosphoribosylamino)methylideneamino)imidazole-4-carboxamide isomerase | 1-(5-Phosphoribosyl)-5-[(5-phosphoribosylamino)methylideneamino]imidazole-4-carboxamide ⇌ 5-[(5-phospho-1-deoxyribulos-1-ylamino)methylideneamino]-1-(5-phosphoribosyl)imidazole-4-carboxamide | cytosol | 5.3.1.16 | hisA | -
Phosphoribosylpyrophosphate synthetase | ATP + Alpha-D-Ribose 5-phosphate ⇌ AMP + H+ + 5-Phospho-alpha-D-ribose 1-diphosphate | cytosol | 2.7.6.1 | prs | -
ATP phosphoribosyltransferase | ATP + 5-Phospho-alpha-D-ribose 1-diphosphate ⇌ Diphosphate + 1-(5-Phosphoribosyl)-ATP | cytosol | 2.4.2.17 | hisG | -
Phosphoribosyl-ATP pyrophosphatase | H2O + 1-(5-Phosphoribosyl)-ATP → H+ + Diphosphate + 1-(5-Phosphoribosyl)-AMP | cytosol | 3.6.1.31 | hisIE | -

Subsystem: Histidine metabolism